One subsystem of 747.973 (emmamglass/Bacterial_Pathogens_GENRE_Database), a genome-scale metabolic model of Pasteurella multocida: 10 reactions and 13 genes.
The model file names no subsystems; reactions are grouped by the subsystem or pathway that their identifiers have in BiGG, VMH, KEGG or MetaCyc, so a group may be only a fragment of its pathway.
Identifiers like sbr:SY1_23010 are KEGG genes, often of other species, which seem to stand in for this genome's matching genes.

1. 3,4-Dihydroxy-2-butanone 4-phosphate synthase, EC 4.1.99.12
   D-Ribulose5-phosphate => Formate + 3-4-dihydroxy-2-butanone4-phosphate + H+  (cytosol)
   Genes: pdag:4362423_01896

2. 5-amino-6-(D-ribitylamino)uracil butanedionetransferase, EC 2.5.1.78
   4--1-D-Ribitylamino-5-aminouracil + 3-4-dihydroxy-2-butanone4-phosphate => 6-7-Dimethyl-8--1-D-ribityllumazine + 2 H2O + Phosphate + H+  (cytosol)
   Genes: pdag:4362423_00631

3. 6,7-Dimethyl-8-(1-D-ribityl)lumazine:6,7-dimethyl-8-(1-D-ribityl), EC 2.5.1.9
   H+ + 2 6-7-Dimethyl-8--1-D-ribityllumazine => Riboflavin + 4--1-D-Ribitylamino-5-aminouracil  (cytosol)
   Genes: pdag:4362423_00787

4. ATP:riboflavin 5'-phosphotransferase, EC 2.7.1.26
   ATP + Riboflavin <=> FMN + ADP  (cytosol)
   Genes: pdag:4362423_01440 or sbr:SY1_23010

5. ATP:FMN adenylyltransferase, EC 2.7.7.2
   ATP + FMN => PPi + FAD  (cytosol)
   Genes: pdag:4362423_01440 or sbr:SY1_23010

6. Fmn Hydrolase, EC 3.1.3.-, 3.1.3.102, 3.1.3.2
   H2O + FMN => Phosphate + H+ + Riboflavin  (cytosol)
   Genes: pdag:4362423_00388 or pdag:4362423_02055

7. 5-amino-6-(5-phosphoribitylamino)uracil phosphatase, EC 3.1.3.-, 3.1.3.104
   5-Amino-6--5-phosphoribitylaminouracil + H2O => 4--1-D-Ribitylamino-5-aminouracil + Phosphate  (cytosol)
   Genes: fnf:BSQ88_05155 or vpn:A21D_02729 or bco:Bcell_4192 or pdag:4362423_02055 or and:GRQ40_04100

8. 5-Amino-6-(5-Phosphoribitylamino)Uracil:Nadp+ 1'-Oxidoreductase, EC 1.1.1.193
   NADP + 5-Amino-6--5-phosphoribitylaminouracil <=> NADPH + H+ + 5-Amino-6--5-phosphoribosylaminouracil  (cytosol)
   Genes: pdag:4362423_00970

9. GTP 7,8-8,9-dihydrolase (diphosphate-forming), EC 3.5.4.25
   3 H2O + GTP => PPi + Formate + 3 H+ + 2,5-Diamino-6-(5'-phosphoribosylamino)-4-pyrimidineone  (cytosol)
   Genes: pdag:4362423_00991

10. 2,5-Diamino-6-hydroxy-4-(5-phosphoribosylamino)-pyrimidine 2-aminohydrolase, EC 3.5.4.26
   2,5-Diamino-6-(5'-phosphoribosylamino)-4-pyrimidineone + H2O + H+ => 5-Amino-6--5-phosphoribosylaminouracil + NH3  (cytosol)
   Genes: pdag:4362423_00970

Genes: pdag:4362423_01896, fnf:BSQ88_05155, vpn:A21D_02729, bco:Bcell_4192, pdag:4362423_02055, and:GRQ40_04100, pdag:4362423_00631, pdag:4362423_00787, pdag:4362423_01440, sbr:SY1_23010, pdag:4362423_00970, pdag:4362423_00388, pdag:4362423_00991

Subsystem: Riboflavin metabolism